Path2Models BMID000000140795: Aflatoxin biosynthesis
Organism: Pseudomonas mendocina (strain ymp)
1 reaction and 4 genes.
The model assigns no subsystems; reactions are grouped by the KEGG pathway of their KEGG reaction, so a group may be only a fragment of its pathway. Arrows are two-way because the pipeline did not curate directions.

- H(+) + malonyl-CoA(5-) + ADP + phosphate ⇌ acetyl-CoA(4-) + ATP + bicarbonate in the intracellular. Acetyl-CoA:carbon-dioxide ligase (ADP-forming) (EC 6.4.1.2), encoded by Pmen_0713 or Pmen_0714 or Pmen_2715 or Pmen_3037. KEGG R00742.

Genes: Pmen_0713, Pmen_0714, Pmen_2715, Pmen_3037